Fatty acid activation in an organism or community that the file does not name
Subsystem of model (cdalldorf/coralme), a genome-scale metabolic model of an organism or community that the file does not name. It holds 3 reactions and 6 genes.
The model file names no subsystems; reactions are grouped by the subsystem or pathway that their identifiers have in BiGG, VMH, KEGG or MetaCyc, so a group may be only a fragment of its pathway.

1. Fatty acid  CoA ligase  hexadecanoate, EC 6.2.1.3, 6.2.1.-
   ATP + CoA + Hexadecanoate (n-C16:0) -> AMP + Palmitoyl-CoA (n-C16:0CoA) + Diphosphate  (cytosol)
   Genes: G_PA14_21370 or G_PA14_21340 or G_PA14_31470 or G_PA14_13110 or G_PA14_48600 or G_PA14_43610

2. Fatty acid  CoA ligase  hexadecenoate, EC 6.2.1.-, 6.2.1.3
   ATP + CoA + Hexadecenoate (n-C16:1) -> AMP + Hexadecenoyl-CoA (n-C16:1CoA) + Diphosphate  (cytosol)
   Genes: G_PA14_21370 or G_PA14_21340 or G_PA14_31470 or G_PA14_13110 or G_PA14_48600 or G_PA14_43610

3. Fatty acid  CoA ligase  octadecenoate, EC 6.2.1.-, 6.2.1.3
   ATP + CoA + Octadecenoate (n-C18:1) -> AMP + Octadecenoyl-CoA (n-C18:1CoA) + Diphosphate  (cytosol)
   Genes: G_PA14_21370 or G_PA14_21340 or G_PA14_31470 or G_PA14_13110 or G_PA14_48600 or G_PA14_43610

Genes: G_PA14_21370, G_PA14_21340, G_PA14_31470, G_PA14_13110, G_PA14_48600, G_PA14_43610